One subsystem of lane122s000601_bin.5.o (franciscozorrilla/soil_auxo), a genome-scale metabolic model of an organism or community that the file does not name: 5 reactions and 1 gene.
The model file names no subsystems; reactions are grouped by the subsystem or pathway that their identifiers have in BiGG, VMH, KEGG or MetaCyc, so a group may be only a fragment of its pathway.

1. Dihydroxy acid dehydratase  2 3 dihydroxy 3 methylpentanoate
   (R)-2,3-Dihydroxy-3-methylpentanoate -> R 2 Oxo 3 methylpentanoate + H2O  (cytosol)
   MetaNetX MNXR97360

2. Isoleucine dehydrogenase, EC 1.4.1.20, 1.4.1.9
   H2O + L-Isoleucine + NAD+ <-> R 2 Oxo 3 methylpentanoate + H+ + NADH + Ammonium  (cytosol)
   Genes: k141_254324_flag_1_multi_6_0193_len_10828_8
   MetaNetX MNXR100816

3. Formimidoylglutamase, EC 3.5.3.8
   N-Formimidoyl-L-glutamate + H2O -> Formamide + L-Glutamate  (cytosol)
   Rhea 22492, 22493; KEGG R02285; MetaNetX MNXR99593

4. 3 hydroxyisobutyryl CoA hydrolase, EC 3.1.2.4
   H2O + S 3 Hydroxyisobutyryl CoA C25H38N7O18P3S -> 3-Hydroxy-2-methylpropanoate + CoA + 2 H+  (cytosol)
   MetaNetX MNXR137943

5. Methylmalonate semialdehyde dehydrogenase  acylating
   CoA + S Methylmalonate semialdehyde + NAD+ -> CO2 + NADH + Propanoyl-CoA  (cytosol)
   MetaNetX MNXR101667

Subsystem: Amino acids and related molecules